# 2-Oxocarboxylic acid metabolism - Halophilic archaeon
KEGG pathway hah01210
Organism: Halophilic archaeon (Prokaryotes > Archaea > Methanobacteriota > unclassified Halobacteriales)
Projected from a reference pathway through KEGG orthologs, so not all of it need apply to this organism.
Class: Pathway map

2-Oxocarboxylic acids, also called 2-oxo acids and alpha-keto acids, are the most elementary set of metabolites that includes pyruvate (2-oxopropanoate), 2-oxobutanoate, oxaloacetate (2-oxosuccinate) and 2-oxoglutarate. This diagram illustrates the architecture of chain extension and modification reaction modules for 2-oxocarboxylic acids. The chain extension module RM001 is a tricarboxylic pathway where acetyl-CoA derived carbon is used to extend the chain length by one. The chain modification modules RM002 (including RM032) and RM033, together with a reductive amination step (RC00006 or RC00036), generate basic and branched-chain amino acids, respectively. The modification module RM030 is used in the biosynthesis of glucosinolates, a class of plant secondary metabolites, for conversion to oxime followed by addition of thio-glucose moiety. Furthermore, the chain extension from 2-oxoadipate to 2-oxosuberate is followed by coenzyme B biosynthesis in methonogenic archaea.

Valine/isoleucine biosynthesis, pyruvate => valine / 2-oxobutanoate => isoleucine (module M00019, complete in this genome)
Step 1: Pyruvate => (S)-2-Acetolactate. (S)-2-Acetolactate + CO2 <=> 2 Pyruvate (R00226, EC 2.2.1.6). Catalysed by acetolactate synthase I/II/III large subunit: Halar_1274, Halar_1424, Halar_2859; acetolactate synthase I/III small subunit: Halar_1423.
Step 2: (S)-2-Acetolactate <=> 3-Hydroxy-3-methyl-2-oxobutanoic acid (R05071, EC 1.1.1.86). Catalysed by ketol-acid reductoisomerase: Halar_1422.
Step 3: 3-Hydroxy-3-methyl-2-oxobutanoic acid => (R)-2,3-Dihydroxy-3-methylbutanoate. (R)-2,3-Dihydroxy-3-methylbutanoate + NADP+ <=> 3-Hydroxy-3-methyl-2-oxobutanoic acid + NADPH + H+ (R04440, EC 1.1.1.86). Catalysed by ketol-acid reductoisomerase: Halar_1422.
  Alternative to steps 2-3: (S)-2-Acetolactate => (R)-2,3-Dihydroxy-3-methylbutanoate. (R)-2,3-Dihydroxy-3-methylbutanoate + NADP+ <=> (S)-2-Acetolactate + NADPH + H+ (R04439, EC 1.1.1.86). Catalysed by ketol-acid reductoisomerase: Halar_1422.
Step 4: (R)-2,3-Dihydroxy-3-methylbutanoate => 3-Methyl-2-oxobutanoic acid. (R)-2,3-Dihydroxy-3-methylbutanoate <=> 3-Methyl-2-oxobutanoic acid + H2O (R04441, EC 4.2.1.9). Catalysed by dihydroxy-acid dehydratase: Halar_1426.
Step 5: 3-Methyl-2-oxobutanoic acid <=> L-Valine. L-Valine + 2-Oxoglutarate <=> 3-Methyl-2-oxobutanoic acid + L-Glutamate (R01214, EC 2.6.1.42). Catalysed by branched-chain amino acid aminotransferase: Halar_1315, Halar_2889.
Step 6: New starting compound: 2-Oxobutanoate => (S)-2-Aceto-2-hydroxybutanoate. Pyruvate + 2-Oxobutanoate <=> (S)-2-Aceto-2-hydroxybutanoate + CO2 (R08648, EC 2.2.1.6). Catalysed by acetolactate synthase I/II/III large subunit: Halar_1274, Halar_1424, Halar_2859; acetolactate synthase I/III small subunit: Halar_1423.
Step 7: (S)-2-Aceto-2-hydroxybutanoate <=> (R)-3-Hydroxy-3-methyl-2-oxopentanoate (R05069, EC 1.1.1.86). Catalysed by ketol-acid reductoisomerase: Halar_1422.
Step 8: (R)-3-Hydroxy-3-methyl-2-oxopentanoate => (R)-2,3-Dihydroxy-3-methylpentanoate. (R)-2,3-Dihydroxy-3-methylpentanoate + NADP+ <=> (R)-3-Hydroxy-3-methyl-2-oxopentanoate + NADPH + H+ (R05068, EC 1.1.1.86). Catalysed by ketol-acid reductoisomerase: Halar_1422.
Step 9: (R)-2,3-Dihydroxy-3-methylpentanoate => (S)-3-Methyl-2-oxopentanoic acid. (R)-2,3-Dihydroxy-3-methylpentanoate <=> (S)-3-Methyl-2-oxopentanoic acid + H2O (R05070, EC 4.2.1.9). Catalysed by dihydroxy-acid dehydratase: Halar_1426.
Step 10: (S)-3-Methyl-2-oxopentanoic acid <=> L-Isoleucine. L-Isoleucine + 2-Oxoglutarate <=> (S)-3-Methyl-2-oxopentanoic acid + L-Glutamate (R02199, EC 2.6.1.42). Catalysed by branched-chain amino acid aminotransferase: Halar_1315, Halar_2889.

Citrate cycle, first carbon oxidation, oxaloacetate => 2-oxoglutarate (module M00010, complete in this genome)
Step 1: Oxaloacetate + Acetyl-CoA => Citrate. Citrate + CoA <=> Acetyl-CoA + H2O + Oxaloacetate (R00351, EC 2.3.3.1, 2.3.3.5). Catalysed by citrate synthase: Halar_3296.
Step 2: Citrate => Isocitrate. Citrate <=> cis-Aconitate + H2O (R01325, EC 4.2.1.3). Catalysed by aconitate hydratase: Halar_1908. Then: Isocitrate <=> cis-Aconitate + H2O (R01900, EC 4.2.1.3). Catalysed by aconitate hydratase: Halar_1908. Alternatively: Citrate <=> Isocitrate (R01324, EC 4.2.1.3). Catalysed by aconitate hydratase: Halar_1908.
Step 3: Isocitrate => 2-Oxoglutarate. Isocitrate + NADP+ <=> Oxalosuccinate + NADPH + H+ (R01899, EC 1.1.1.42). Catalysed by isocitrate dehydrogenase: Halar_2872, Halar_3418. Then: Oxalosuccinate <=> 2-Oxoglutarate + CO2 (R00268, EC 1.1.1.42). Catalysed by isocitrate dehydrogenase: Halar_2872, Halar_3418. Alternatively: Isocitrate + NADP+ <=> 2-Oxoglutarate + CO2 + NADPH + H+ (R00267, EC 1.1.1.42). Catalysed by isocitrate dehydrogenase: Halar_2872, Halar_3418.

Ornithine biosynthesis, mediated by LysW, glutamate => ornithine (module M00763, complete in this genome)
Step 1: L-Glutamate => LysW-L-glutamate. L-Glutamate + alpha-Aminoadipate carrier protein LysW + ATP <=> LysW-L-glutamate + ADP + Orthophosphate (R10929, EC 6.3.2.60). Catalysed by glutamate---[amino group carrier protein] ligase: Halar_1202.
Step 2: LysW-L-glutamate => LysW-L-glutamyl 5-phosphate. LysW-L-glutamate + ATP <=> LysW-L-glutamyl 5-phosphate + ADP (R10930, EC 2.7.2.19). Catalysed by [amino group carrier protein]-L-2-aminoadipate/L-glutamate 6-kinase: Halar_1204.
Step 3: LysW-L-glutamyl 5-phosphate => LysW-L-glutamate 5-semialdehyde. LysW-L-glutamyl 5-phosphate + NADPH + H+ <=> LysW-L-glutamate 5-semialdehyde + NADP+ + Orthophosphate (R10931, EC 1.2.1.106). Catalysed by [amino group carrier protein]-6-phospho-L-2-aminoadipate/5-phospho-L-glutamate reductase: Halar_1203.
Step 4: LysW-L-glutamate 5-semialdehyde => LysW-L-ornithine. LysW-L-glutamate 5-semialdehyde + L-Glutamate <=> LysW-L-ornithine + 2-Oxoglutarate (R10932, EC 2.6.1.-). Catalysed by [amino-group carrier protein]-gamma-(L-lysyl/L-ornithyl)-L-glutamate aminotransferase: Halar_1205.
Step 5: LysW-L-ornithine => L-Ornithine. LysW-L-ornithine + H2O <=> L-Ornithine + alpha-Aminoadipate carrier protein LysW (R10933, EC 3.5.1.132). Catalysed by [amino group carrier protein]-lysine/ornithine hydrolase: Halar_1206.

Lysine biosynthesis, mediated by LysW, 2-aminoadipate => lysine (module M00031, partly present)
Step 1: L-2-Aminoadipate => LysW-gamma-L-alpha-aminoadipate. Reaction R09775. No gene is listed for this step.
Step 2: LysW-gamma-L-alpha-aminoadipate => LysW-gamma-L-alpha-aminoadipyl 6-phosphate. LysW-gamma-L-alpha-aminoadipate + ATP <=> LysW-gamma-L-alpha-aminoadipyl 6-phosphate + ADP (R09776, EC 2.7.2.17). Catalysed by [amino group carrier protein]-L-2-aminoadipate/L-glutamate 6-kinase: Halar_1204.
Step 3: LysW-gamma-L-alpha-aminoadipyl 6-phosphate => LysW-gamma-L-alpha-aminoadipate 6-semialdehyde. LysW-gamma-L-alpha-aminoadipyl 6-phosphate + NADPH + H+ <=> LysW-gamma-L-alpha-aminoadipate 6-semialdehyde + NADP+ + Orthophosphate (R09777, EC 1.2.1.103). Catalysed by [amino group carrier protein]-6-phospho-L-2-aminoadipate/5-phospho-L-glutamate reductase: Halar_1203.
Step 4: LysW-gamma-L-alpha-aminoadipate 6-semialdehyde => LysW-gamma-L-lysine. LysW-gamma-L-alpha-aminoadipate 6-semialdehyde + L-Glutamate <=> LysW-gamma-L-lysine + 2-Oxoglutarate (R09778, EC 2.6.1.118). Catalysed by [amino-group carrier protein]-gamma-(L-lysyl/L-ornithyl)-L-glutamate aminotransferase: Halar_1205.
Step 5: LysW-gamma-L-lysine => L-Lysine. LysW-gamma-L-lysine + H2O <=> L-Lysine + alpha-Aminoadipate carrier protein LysW (R09779, EC 3.5.1.130). Catalysed by [amino group carrier protein]-lysine/ornithine hydrolase: Halar_1206.

Ectoine biosynthesis, aspartate => ectoine (module M00033, partly present)
Step 1: L-Aspartate => 4-Phospho-L-aspartate. ATP + L-Aspartate <=> ADP + 4-Phospho-L-aspartate (R00480, EC 2.7.2.4). Catalysed by aspartate kinase: Halar_3292.
Step 2: 4-Phospho-L-aspartate => L-Aspartate 4-semialdehyde. L-Aspartate 4-semialdehyde + Orthophosphate + NADP+ <=> 4-Phospho-L-aspartate + NADPH + H+ (R02291, EC 1.2.1.11). Catalysed by aspartate-semialdehyde dehydrogenase: Halar_1807.
Step 3: L-Aspartate 4-semialdehyde => L-2,4-Diaminobutanoate. L-Glutamate + L-Aspartate 4-semialdehyde <=> 2-Oxoglutarate + L-2,4-Diaminobutanoate (R06977, EC 2.6.1.76). Catalysed by diaminobutyrate-2-oxoglutarate transaminase: Halar_1736.
Step 4: L-2,4-Diaminobutanoate => N(gamma)-Acetyldiaminobutyrate. Reaction R06978. No gene is listed for this step.
Step 5: N(gamma)-Acetyldiaminobutyrate => Ectoine. Reaction R06979. No gene is listed for this step.

Isoleucine biosynthesis, pyruvate => 2-oxobutanoate (module M00535, partly present)
Step 1: Pyruvate => (R)-2-Methylmalate. Reaction R07399. No gene is listed for this step.
Step 2: (R)-2-Methylmalate => 2-Methylmaleate. (R)-2-Methylmalate <=> 2-Methylmaleate + H2O (R03896, EC 4.2.1.35). Catalysed by 3-isopropylmalate/(R)-2-methylmalate dehydratase large subunit: Halar_1420; 3-isopropylmalate/(R)-2-methylmalate dehydratase small subunit: Halar_1419.
Step 3: 2-Methylmaleate => D-erythro-3-Methylmalate. 2-Methylmaleate + H2O <=> D-erythro-3-Methylmalate (R03898, EC 4.2.1.35). Catalysed by 3-isopropylmalate/(R)-2-methylmalate dehydratase large subunit: Halar_1420; 3-isopropylmalate/(R)-2-methylmalate dehydratase small subunit: Halar_1419.
Step 4: D-erythro-3-Methylmalate => 2-Oxobutanoate. 2-Oxobutanoate + CO2 + NADH + H+ <=> D-erythro-3-Methylmalate + NAD+ (R00994, EC 1.1.1.85). Catalysed by 3-isopropylmalate dehydrogenase: Halar_2164.

Leucine biosynthesis, 2-oxoisovalerate => 2-oxoisocaproate (module M00432, partly present)
Step 1: 3-Methyl-2-oxobutanoic acid + Acetyl-CoA => alpha-Isopropylmalate. Reaction R01213. No gene is listed for this step.
Step 2: alpha-Isopropylmalate => (2R,3S)-3-Isopropylmalate. alpha-Isopropylmalate <=> 2-Isopropylmaleate + H2O (R03968, EC 4.2.1.33). Catalysed by 3-isopropylmalate/(R)-2-methylmalate dehydratase large subunit: Halar_1420; 3-isopropylmalate/(R)-2-methylmalate dehydratase small subunit: Halar_1419. Then: (2R,3S)-3-Isopropylmalate <=> 2-Isopropylmaleate + H2O (R04001, EC 4.2.1.33). Catalysed by 3-isopropylmalate/(R)-2-methylmalate dehydratase large subunit: Halar_1420; 3-isopropylmalate/(R)-2-methylmalate dehydratase small subunit: Halar_1419.
Step 3: (2R,3S)-3-Isopropylmalate => 4-Methyl-2-oxopentanoate. (2R,3S)-3-Isopropylmalate + NAD+ <=> (2S)-2-Isopropyl-3-oxosuccinate + NADH + H+ (R04426, EC 1.1.1.85). Catalysed by 3-isopropylmalate dehydrogenase: Halar_2164. Then: 4-Methyl-2-oxopentanoate + CO2 <=> (2S)-2-Isopropyl-3-oxosuccinate (R01652). Non-enzymatic.

Further reactions
  N-Acetylornithine => L-Ornithine. N-Acetylornithine + H2O <=> Acetate + L-Ornithine (R00669, EC 3.5.1.16). Catalysed by acetylornithine deacetylase: Halar_0904, Halar_1915.
  Links 2-Oxoglutarate + L-Phenylalanine and L-Glutamate + Phenylpyruvate. L-Phenylalanine + 2-Oxoglutarate <=> Phenylpyruvate + L-Glutamate (R00694, EC 2.6.1.1). Catalysed by aspartate aminotransferase: Halar_0760, Halar_0984, Halar_1572.
  Links 2-Oxoglutarate + L-Tyrosine and L-Glutamate + 3-(4-Hydroxyphenyl)pyruvate. L-Tyrosine + 2-Oxoglutarate <=> 3-(4-Hydroxyphenyl)pyruvate + L-Glutamate (R00734, EC 2.6.1.1). Catalysed by aspartate aminotransferase: Halar_0760, Halar_0984, Halar_1572.
  2-Oxoglutarate => Succinyl-CoA. 2 Reduced ferredoxin + Succinyl-CoA + CO2 + 2 H+ <=> 2 Oxidized ferredoxin + 2-Oxoglutarate + CoA (R01197, EC 1.2.7.11, 1.2.7.3). Catalysed by 2-oxoglutarate/2-oxoacid ferredoxin oxidoreductase subunit alpha: Halar_0852; 2-oxoglutarate/2-oxoacid ferredoxin oxidoreductase subunit beta: Halar_0853.
  2-Oxoglutarate => Succinyl-CoA. 2-Oxoglutarate + CoA + NAD+ <=> Succinyl-CoA + CO2 + NADH + H+ (R08549, EC 1.2.1.105). Catalysed by dihydrolipoyl dehydrogenase: Halar_2852.
  2-Oxoadipate => Glutaryl-CoA. 2-Oxoadipate + CoA + NAD+ <=> Glutaryl-CoA + CO2 + NADH + H+ (R01933, EC 1.2.1.-). Catalysed by dihydrolipoyl dehydrogenase: Halar_2852.
  2-Oxoadipate <=> L-2-Aminoadipate. L-2-Aminoadipate + 2-Oxoglutarate <=> 2-Oxoadipate + L-Glutamate (R01939, EC 2.6.1.39). Catalysed by 2-aminoadipate transaminase: Halar_1197.
  Pyruvate => Acetyl-CoA. Pyruvate + CoA + NAD+ <=> Acetyl-CoA + CO2 + NADH + H+ (R00209, EC 1.2.1.104). Catalysed by pyruvate dehydrogenase E1 component subunit alpha: Halar_2849; pyruvate dehydrogenase E1 component subunit beta: Halar_2850; dihydrolipoyl dehydrogenase: Halar_2852; pyruvate dehydrogenase E2 component (dihydrolipoyllysine-residue acetyltransferase): Halar_2851.
  Pyruvate => Acetyl-CoA. 2 Reduced ferredoxin + Acetyl-CoA + CO2 + 2 H+ <=> 2 Oxidized ferredoxin + Pyruvate + CoA (R01196, EC 1.2.7.1, 1.2.7.11). Catalysed by pyruvate ferredoxin oxidoreductase alpha subunit: Halar_3527; pyruvate ferredoxin oxidoreductase beta subunit: Halar_3528; 2-oxoglutarate/2-oxoacid ferredoxin oxidoreductase subunit alpha: Halar_0852; 2-oxoglutarate/2-oxoacid ferredoxin oxidoreductase subunit beta: Halar_0853.
  3-Methyl-2-oxobutanoic acid => 2-Methylpropanoyl-CoA. 3-Methyl-2-oxobutanoic acid + CoA + NAD+ <=> 2-Methylpropanoyl-CoA + CO2 + NADH + H+ (R01210, EC 1.2.1.25). Catalysed by dihydrolipoyl dehydrogenase: Halar_2852.
  2-Oxobutanoate => Propanoyl-CoA. 2 Oxidized ferredoxin + 2-Oxobutanoate + CoA <=> 2 Reduced ferredoxin + Propanoyl-CoA + CO2 + 2 H+ (R01199, EC 1.2.7.1). Catalysed by pyruvate ferredoxin oxidoreductase alpha subunit: Halar_3527; pyruvate ferredoxin oxidoreductase beta subunit: Halar_3528.
  2-Oxobutanoate <=> (S)-2-Aminobutanoate. (S)-2-Aminobutanoate + 2-Oxoglutarate <=> 2-Oxobutanoate + L-Glutamate (R10991, EC 2.6.1.42). Catalysed by branched-chain amino acid aminotransferase: Halar_1315, Halar_2889.
  (S)-3-Methyl-2-oxopentanoic acid => (S)-2-Methylbutanoyl-CoA. (S)-3-Methyl-2-oxopentanoic acid + CoA + NAD+ <=> (S)-2-Methylbutanoyl-CoA + CO2 + NADH + H+ (R03171, EC 1.2.1.25). Catalysed by dihydrolipoyl dehydrogenase: Halar_2852.
  Oxaloacetate <=> L-Aspartate. L-Aspartate + 2-Oxoglutarate <=> Oxaloacetate + L-Glutamate (R00355, EC 2.6.1.1). Catalysed by aspartate aminotransferase: Halar_0760, Halar_0984, Halar_1572.
  alpha-Isopropylmalate => (2R,3S)-3-Isopropylmalate. (2R,3S)-3-Isopropylmalate <=> alpha-Isopropylmalate (R10170, EC 4.2.1.33). Catalysed by 3-isopropylmalate/(R)-2-methylmalate dehydratase large subunit: Halar_1420; 3-isopropylmalate/(R)-2-methylmalate dehydratase small subunit: Halar_1419.
  (2R,3S)-3-Isopropylmalate => 4-Methyl-2-oxopentanoate. (2R,3S)-3-Isopropylmalate + NAD+ <=> 4-Methyl-2-oxopentanoate + CO2 + NADH + H+ (R10052, EC 1.1.1.85). Catalysed by 3-isopropylmalate dehydrogenase: Halar_2164.
  4-Methyl-2-oxopentanoate <=> L-Leucine. L-Leucine + 2-Oxoglutarate <=> 4-Methyl-2-oxopentanoate + L-Glutamate (R01090, EC 2.6.1.42). Catalysed by branched-chain amino acid aminotransferase: Halar_1315, Halar_2889.
  4-Methyl-2-oxopentanoate => 3-Methylbutanoyl-CoA. 4-Methyl-2-oxopentanoate + CoA + NAD+ <=> 3-Methylbutanoyl-CoA + CO2 + NADH + H+ (R01651, EC 1.2.1.25). Catalysed by dihydrolipoyl dehydrogenase: Halar_2852.
  L-Alanine <=> Pyruvate. L-Alanine + Glyoxylate <=> Pyruvate + Glycine (R00369, EC 2.6.1.44, 2.6.1.-). Catalysed by alanine-glyoxylate transaminase / serine-glyoxylate transaminase / serine-pyruvate transaminase: Halar_1625; 2-aminoadipate transaminase: Halar_1197.
  2-(2'-Methylthio)ethylmalic acid <=> 3-(2'-Methylthio)ethylmalic acid (R08620, EC 4.2.1.170). Catalysed by 3-isopropylmalate/(R)-2-methylmalate dehydratase large subunit: Halar_1420.
  Links 2-Oxo-5-methylthiopentanoic acid and Homomethionine. 2-Oxo-5-methylthiopentanoic acid + L-Amino acid <=> Homomethionine + 2-Oxo acid (R08622, EC 2.6.1.-). Catalysed by branched-chain amino acid aminotransferase: Halar_1315, Halar_2889.
  2-(3'-Methylthio)propylmalic acid <=> 3-(3'-Methylthio)propylmalic acid (R08624, EC 4.2.1.170). Catalysed by 3-isopropylmalate/(R)-2-methylmalate dehydratase large subunit: Halar_1420.
  Links 2-Oxo-6-methylthiohexanoic acid and Dihomomethionine. 2-Oxo-6-methylthiohexanoic acid + L-Amino acid <=> Dihomomethionine + 2-Oxo acid (R08626, EC 2.6.1.-). Catalysed by branched-chain amino acid aminotransferase: Halar_1315, Halar_2889.
  2-(4'-Methylthio)butylmalic acid <=> 3-(4'-Methylthio)butylmalic acid (R08628, EC 4.2.1.170). Catalysed by 3-isopropylmalate/(R)-2-methylmalate dehydratase large subunit: Halar_1420.
  2-(5'-Methylthio)pentylmalic acid <=> 3-(5'-Methylthio)pentylmalic acid (R08634, EC 4.2.1.170). Catalysed by 3-isopropylmalate/(R)-2-methylmalate dehydratase large subunit: Halar_1420.
  2-(6'-Methylthio)hexylmalic acid <=> 3-(6'-Methylthio)hexylmalic acid (R08641, EC 4.2.1.170). Catalysed by 3-isopropylmalate/(R)-2-methylmalate dehydratase large subunit: Halar_1420.
  2-(7'-Methylthio)heptylmalic acid <=> 3-(7'-Methylthio)heptylmalic acid (R08645, EC 4.2.1.170). Catalysed by 3-isopropylmalate/(R)-2-methylmalate dehydratase large subunit: Halar_1420.

Modules complete in this genome
  Valine/isoleucine biosynthesis, pyruvate => valine / 2-oxobutanoate => isoleucine (M00019)
  Citrate cycle, first carbon oxidation, oxaloacetate => 2-oxoglutarate (M00010)
  Citrate cycle, second carbon oxidation, 2-oxoglutarate => oxaloacetate (M00011)
  Ornithine biosynthesis, mediated by LysW, glutamate => ornithine (M00763)
  Pyruvate oxidation, pyruvate => acetyl-CoA (M00307)

Related pathways
  Citrate cycle (TCA cycle); Arginine biosynthesis; Alanine, aspartate and glutamate metabolism; Glycine, serine and threonine metabolism; Cysteine and methionine metabolism; Valine, leucine and isoleucine biosynthesis; Lysine biosynthesis; Lysine degradation; Pyruvate metabolism; Propanoate metabolism; Methane metabolism
